One subsystem of bin_004 (David-Lee86/min-com-choc), a genome-scale metabolic model of an organism or community that the file does not name: 4 reactions and 2 genes.

reaction | equation | compartment | EC | gene rule | PMID
queuine:NADP+ oxidoreductase | preQ0 + 2 NADPH + 3 H+ -> preQ1 + 2 NADP+ | cytosol | - | - | -
Q-insertase | a guanine34 in tRNA + preQ1 -> a 7-aminomethyl-7-deazaguanosine34 in tRNA + guanine | cytosol | - | bin_004_contig3_46939_48156_+ | -
S-adenosylmethionine:tRNA ribosyltransferase-isomerase | S-adenosyl-L-methionine + a 7-aminomethyl-7-deazaguanosine34 in tRNA -> an epoxyqueuosine34 in tRNA + adenine + L-methionine + H+ | cytosol | - | bin_004_contig1_39978_41099_+ | -
RXN-12104 | an epoxyqueuosine34 in tRNA + a reduced two electron carrier -> a queuosine34 in tRNA + an oxidized electron carrier + H2O | cytosol | - | - | -

Genes: bin_004_contig3_46939_48156_+, bin_004_contig1_39978_41099_+

Subsystem: queuosine biosynthesis